One subsystem of AGORA2 Escherichia coli O111 H11 str CVM9534, a genome-scale metabolic model of Escherichia coli O111 H11 str CVM9534, version 2.01: 27 reactions and 22 genes.

1. 5-dehydro-D-gluconate reductase, EC 1.1.1.69
   5-Dehydro-D-gluconate + proton + Nicotinamide adenine dinucleotide phosphate - reduced <-> D-gluconate + Nicotinamide adenine dinucleotide phosphate  (cytosol)

2. gluconokinase, EC 2.7.1.12
   ATP + D-gluconate -> 6-Phospho-D-gluconate + ADP + proton  (cytosol)
   Genes: BE43_RS25375

3. 6-phosphogluconate dehydratase, EC 4.2.1.12
   6-Phospho-D-gluconate -> 2-Dehydro-3-deoxy-D-gluconate 6-phosphate + Water  (cytosol)
   Genes: 1165946.3.3608_2.peg

4. 2-dehydro-3-deoxy-phosphogluconate aldolase, EC 4.1.2.14
   2-Dehydro-3-deoxy-D-gluconate 6-phosphate -> Glyceraldehyde 3-phosphate + Pyruvate  (cytosol)

5. 2-Deoxy-D-ribose-5-phosphate acetaldehyde-lyase, EC 4.1.2.4
   2-deoxy-D-ribose 5-phosphate(2-) <-> Acetaldehyde + Glyceraldehyde 3-phosphate  (cytosol)
   Genes: BE43_RS00480

6. Transaldolase, EC 2.2.1.2
   Glyceraldehyde 3-phosphate + Sedoheptulose 7-phosphate <-> D-Erythrose 4-phosphate + D-Fructose 6-phosphate  (cytosol)
   Genes: 1165946.3.5065_41.peg or 1165946.3.61_41.peg

7. Sedoheptulose 1,7-bisphosphate D-glyceraldehyde-3-phosphate-lyase, EC 4.1.2.13
   Sedoheptulose 1,7-bisphosphate <-> Dihydroxyacetone phosphate + D-Erythrose 4-phosphate  (cytosol)
   Genes: (BE43_RS04985 or BE43_RS34330) or BE43_RS07815

8. Transketolase, EC 2.2.1.1
   D-Erythrose 4-phosphate + D-xylulose 5-phosphate(2-) <-> D-Fructose 6-phosphate + Glyceraldehyde 3-phosphate  (cytosol)
   Genes: 1165946.3.5064_42.peg or 1165946.3.973_42.peg

9. Transketolase, EC 2.2.1.1
   alpha-D-Ribose 5-phosphate + D-xylulose 5-phosphate(2-) <-> Glyceraldehyde 3-phosphate + Sedoheptulose 7-phosphate  (cytosol)
   Genes: 1165946.3.5064_42.peg or 1165946.3.973_42.peg

10. ATPSedoheptulose 7-phosphate 1-phosphotransferase, EC 2.7.1.11
   ATP + Sedoheptulose 7-phosphate -> ADP + proton + Sedoheptulose 1,7-bisphosphate  (cytosol)
   Genes: BE43_RS13420

11. Phosphogluconate Dehydrogenase, EC 1.1.1.351, 1.1.1.44
   6-Phospho-D-gluconate + Nicotinamide adenine dinucleotide phosphate -> Carbon dioxide + Nicotinamide adenine dinucleotide phosphate - reduced + D-ribulose 5-phosphate(2-)  (cytosol)
   Genes: 1165946.3.3569_18.peg

12. Ribulose 5-Phosphate 3-Epimerase, EC 5.1.3.1
   D-ribulose 5-phosphate(2-) <-> D-xylulose 5-phosphate(2-)  (cytosol)
   Genes: BE43_RS19725

13. Ribose-5-Phosphate Isomerase, EC 5.3.1.6
   alpha-D-Ribose 5-phosphate <-> D-ribulose 5-phosphate(2-)  (cytosol)
   Genes: 1165946.3.1109_40.peg

14. Deoxyribokinase, EC 2.7.1.15
   ATP + 2-deoxy-D-ribose -> 2-deoxy-D-ribose 5-phosphate(2-) + ADP + proton  (cytosol)
   Genes: BE43_RS06390

15. 2-Deoxy-D-Ribose 1-Phosphate 1, 5-Phosphomutase Ec:5.4.2.7
   2-Deoxy-D-ribose 1-phosphate <-> 2-deoxy-D-ribose 5-phosphate(2-)  (cytosol)
   Genes: BE43_RS00470

16. glucose 6-phosphate dehydrogenase
   D-Glucose 6-phosphate + Nicotinamide adenine dinucleotide phosphate -> 6-phospho-D-glucono-1,5-lactone + proton + Nicotinamide adenine dinucleotide phosphate - reduced  (cytosol)
   Genes: BE43_RS19190

17. 6-Phosphogluconolactonase, EC 3.1.1.31
   6-phospho-D-glucono-1,5-lactone + Water -> 6-Phospho-D-gluconate + proton  (cytosol)
   Genes: 1165946.3.5275_32.peg

18. Glucose dehydrogenase (ubiquinone-8 as acceptor), periplasmatic
   D-glucose [periplasm] + Water [periplasm] + Ubiquinone-8 [cytosol] -> D-gluconate [periplasm] + proton [periplasm] + Ubiquinol-8 [cytosol]

19. beta-D-Glucose:quinone 1-oxoreductase (menaquinone)
   beta D-glucose + Menaquinone 8 <-> Gluconolactone + Menaquinol 8  (cytosol)
   Genes: 1165946.3.5123_17.peg

20. beta-D-Glucose:quinone 1-oxoreductase (ubiquinone), irreversible
   beta D-glucose + Ubiquinone-8 -> Gluconolactone + Ubiquinol-8  (cytosol)
   Genes: 1165946.3.5123_17.peg

21. L-idonate 5-dehydrogenase, EC 1.1.1.264
   5-Dehydro-D-gluconate + proton + Nicotinamide adenine dinucleotide - reduced <-> L-Idonate + Nicotinamide adenine dinucleotide  (cytosol)

22. Phosphopentomutase, EC 5.4.2.-, 5.4.2.2, 5.4.2.7
   alpha-D-Ribose 1-phosphate <-> alpha-D-Ribose 5-phosphate  (cytosol)
   Genes: BE43_RS00470

23. Phosphoribosylpyrophosphate Synthetase, EC 2.7.6.1
   ATP + alpha-D-Ribose 5-phosphate <-> AMP + proton + 5-Phospho-alpha-D-ribose 1-diphosphate  (cytosol)
   Genes: BE43_RS16725

24. Ribokinase, EC 2.7.1.15
   ATP + D-ribose -> ADP + proton + alpha-D-Ribose 5-phosphate  (cytosol)
   Genes: BE43_RS06390

25. D-Ribulokinase, EC 2.7.1.47
   ATP + D-ribulose -> ADP + proton + D-ribulose 5-phosphate(2-)  (cytosol)
   Genes: BE43_RS00035

26. L-ribulokinase (L-ribulose), EC 2.7.1.16
   ATP + L-Ribulose -> ADP + proton + L-Ribulose 5-phosphate  (cytosol)
   Genes: BE43_RS00035

27. Xylulokinase, EC 2.7.1.17
   ATP + D-xylulose -> ADP + proton + D-xylulose 5-phosphate(2-)  (cytosol)
   Genes: BE43_RS02430

Genes: BE43_RS06390, BE43_RS00480, 1165946.3.3608_2.peg, BE43_RS04985, BE43_RS34330, BE43_RS07815, BE43_RS19190, 1165946.3.3569_18.peg, BE43_RS25375, 1165946.3.5123_17.peg, BE43_RS13420, 1165946.3.5275_32.peg, BE43_RS00470, BE43_RS16725, BE43_RS00035, BE43_RS19725, 1165946.3.1109_40.peg, 1165946.3.5065_41.peg, 1165946.3.61_41.peg, 1165946.3.5064_42.peg, 1165946.3.973_42.peg, BE43_RS02430

Subsystem: Pentose phosphate pathway